Cardiolipin Biosynthesis CL(a-13:0/a-15:0/i-18:0/19:0) (SMP0412748)

Organism: Mus musculus
Category: Metabolite Pathway / Metabolic

Summary
Cardiolipin (CL) is an important component of the inner mitochondrial membrane where it constitutes about 20% of the total lipid composition. It is essential for the optimal function of numerous enzymes that are involved in mitochondrial energy metabolism (Wikipedia). Cardiolipin biosynthesis occurs mainly in the mitochondria, but there also exists an alternative synthesis route for CDP-diacylglycerol that takes place in the endoplasmic reticulum. This second route may supplement this pathway. All membrane-localized enzymes are coloured dark green in the image. First, dihydroxyacetone phosphate (or glycerone phosphate) from glycolysis is used by the cytosolic enzyme glycerol-3-phosphate dehydrogenase [NAD(+)] to synthesize sn-glycerol 3-phosphate. Second, the mitochondrial outer membrane enzyme glycerol-3-phosphate acyltransferase esterifies an acyl-group to the sn-1 position of sn-glycerol 3-phosphate to form 1-acyl-sn-glycerol 3-phosphate (lysophosphatidic acid or LPA). Third, the enzyme 1-acyl-sn-glycerol-3-phosphate acyltransferase converts LPA into phosphatidic acid (PA or 1,2-diacyl-sn-glycerol 3-phosphate) by esterifying an acyl-group to the sn-2 position of the glycerol backbone. PA is then transferred to the inner mitochondrial membrane to continue cardiolipin synthesis. Fourth, magnesium-dependent phosphatidate cytidylyltransferase catalyzes the conversion of PA into CDP-diacylglycerol. Fifth, CDP-diacylglycerol--glycerol-3-phosphate 3-phosphatidyltransferase synthesizes phosphatidylglycerophosphate (PGP). Sixth, phosphatidylglycerophosphatase and protein-tyrosine phosphatase dephosphorylates PGP to form phosphatidylglycerol (PG). Last, cardiolipin synthase catalyzes the synthesis of cardiolipin by transferring a phosphatidyl group from a second CDP-diacylglycerol to PG. It requires a divalent metal cation cofactor.

Proteins
Glycerol-3-phosphate dehydrogenase [NAD(+)], cytoplasmic (Gpd1, P13707); Glycerol-3-phosphate dehydrogenase [NAD(+)], cytoplasmic (Gpd1, Q5DTS5); 1-Acyl-sn-glycerol-3-phosphate acyltransferase epsilon (Agpat5, Q9D1E8); 1-acyl-sn-glycerol-3-phosphate acyltransferase epsilon (Agpat5, Q8CGN6); Phosphatidate cytidylyltransferase 2 (Cds2, Q99L43); Phosphatidate cytidylyltransferase 2 (Cds2, Q6NSU1); CDP-diacylglycerol--glycerol-3-phosphate 3-phosphatidyltransferase, mitochondrial (Pgs1, Q8BHF7); CDP-diacylglycerol--glycerol-3-phosphate 3-phosphatidyltransferase, mitochondrial (Pgs1, Q8R4R7); Phosphatidylglycerophosphatase and protein-tyrosine phosphatase 1 (Ptpmt1, Q66GT5); Phosphatidylglycerophosphatase and protein-tyrosine phosphatase 1 (Ptpmt1, Q9D622); Glycerol-3-phosphate acyltransferase; Cardiolipin synthase

Genes in the diagram
Gpam, Crls1

Metabolites
Anteisopentadecanoyl-CoA; Anteisotridecanoyl-CoA; CDP-DG(a-13:0/a-15:0); Coenzyme A; Cytidine monophosphate; Cytidine triphosphate; Dihydroxyacetone phosphate; Glycerol 3-phosphate; Hydrogen Ion; LysoPA(a-13:0/0:0); NAD; NADH; PA(a-13:0/a-15:0); PG(16:0/16:0); PGP(a-13:0/a-15:0); Phosphate; Pyrophosphate; Water

Reactions among these elements
1. Dihydroxyacetone phosphate + NADH => Glycerol 3-phosphate + NAD; catalyst: Glycerol-3-phosphate dehydrogenase [NAD(+)], cytoplasmic (Gpd1)
2. Anteisotridecanoyl-CoA + Glycerol 3-phosphate => Coenzyme A + LysoPA(a-13:0/0:0); catalyst: Glycerol-3-phosphate acyltransferase
3. LysoPA(a-13:0/0:0) + Anteisopentadecanoyl-CoA => PA(a-13:0/a-15:0) + Coenzyme A; catalyst: 1-Acyl-sn-glycerol-3-phosphate acyltransferase epsilon
4. Cytidine triphosphate + PA(a-13:0/a-15:0) => Pyrophosphate + CDP-DG(a-13:0/a-15:0); catalyst: Phosphatidate cytidylyltransferase 2
5. CDP-DG(a-13:0/a-15:0) + Glycerol 3-phosphate => PGP(a-13:0/a-15:0) + Cytidine monophosphate; catalyst: CDP-diacylglycerol--glycerol-3-phosphate 3-phosphatidyltransferase, mitochondrial

References
PMID 3027100, PMID 3755721, PMID 3015943, PMID 1721057, PMID 16682971, PMID 16141072